SRR9219960.asm1 (Gibbons-Lab/2021_microbiome_course_data): Purine metabolism
Organism: an organism or community that the file does not name
15 reactions and 10 genes.
The model file names no subsystems; reactions are grouped by the subsystem or pathway that their identifiers have in BiGG, VMH, KEGG or MetaCyc, so a group may be only a fragment of its pathway.

- DGDP + H+ + Phosphoenolpyruvate → DGTP + Pyruvate in the cytosol. DGTP:pyruvate 2-O-phosphotransferase, cytosol (EC 2.7.1.40), encoded by k141_28_1. Rhea 30791, 30792; KEGG R01858; MetaNetX MNXR95613.
- ATP + Reduced FMN → DATP + FMN C17H19N4O9P + H2O in the cytosol. ANTDR, encoded by k141_123_2.
- ADP + ATP + 4 H+ → P1,P3-Bis(5-adenosyl) triphosphate + Diphosphate in the cytosol. AP3S, encoded by k141_180_1.
- H2O + P1,P3-Bis(5-adenosyl) triphosphate → ADP + AMP + 5 H+ in the cytosol. TPHAP, no gene assigned.
- Allantoate + H2O ⇌ (-)-Ureidoglycolate + Urea in the cytosol. ATAH_1, encoded by k141_49_26.
- ATP + Deoxyadenosine → ADP + DAMP + H+ in the cytosol. Deoxyadenosine kinase (EC 2.7.1.145, 2.7.1.74, 2.7.1.76), encoded by k141_54_23. Rhea 23452, 23453; KEGG R02089; MetaNetX MNXR97079.
- ATP + Deoxyguanosine → ADP + DGMP + H+ in the cytosol. Deoxyguanosine kinase (EC 2.7.1.113, 2.7.1.145, 2.7.1.74), encoded by k141_149_17 or k141_54_23. Rhea 19201, 19202; KEGG R01967; MetaNetX MNXR97323.
- ATP + GTP + 6 H+ → AMP + PppGpp in the cytosol. GDPDPKE, encoded by k141_112_38 or k141_179_28.
- H2O + PppGpp → 8 H+ + Phosphate + Guanosine 3',5'-bis(diphosphate) in the cytosol. GDTPR, encoded by k141_112_38.
- H2O + PppGpp → GTP + 7 H+ + Diphosphate in the cytosol. PPGPPDPE, encoded by k141_179_28.
- Guanosine + H2O → Guanine + D-Ribose in the cytosol. Ribosylpyrimidine nucleosidase (EC 3.2.2.1, 3.2.2.8), encoded by k141_83_4. Rhea 30771, 30772; KEGG R01677; MetaNetX MNXR100392.
- ATP + IDP ⇌ ADP + ITP in the cytosol. Nucleoside diphosphate kinase  ATPIDP (EC 2.7.4.6), encoded by k141_37_37. Rhea 30347, 30348; KEGG R00722; MetaNetX MNXR101941.
- 2-Deoxy-D-ribose 1-phosphate + 2 H+ ⇌ 2-deoxy-alpha-D-ribose 1-phosphate in the cytosol. R1PI, no gene assigned.
- Reduced FMN + GTP → DGTP + FMN C17H19N4O9P + H2O in the cytosol. RNTR2_2, encoded by k141_123_2.
- DADP + H+ + Phosphoenolpyruvate → DATP + Pyruvate in the cytosol. DATP:pyruvate O2-phosphotransferase Purine metabolism EC:2.7.1.40, encoded by k141_28_1. Rhea 30727, 30728; KEGG R01138; MetaNetX MNXR97145.